AGORA2 Escherichia coli KTE194: genome-scale metabolic model of Escherichia coli KTE194 (version 2.01)
AGORA2 reconstructs the metabolism of human-associated microbes: drafts from KBase/ModelSEED refined with the DEMETER pipeline (Heinken et al. 2023, PMID 36658342).

The model has 3585 reactions, 3116 metabolites and 1476 genes. Metabolites by compartment: cytosol 2004, extracellular space 556, periplasm 556.

Subsystems (reactions, genes):
- Transport, periplasmatic: 1142, 0
- Exchange/demand reaction: 576, 111
- Glycerophospholipid metabolism: 204, 77
- Drug metabolism: 185, 4
- Fatty acid synthesis: 133, 15
- Nucleotide interconversion: 86, 76
- Arginine and proline metabolism: 45, 72
- Reactions with no subsystem: 41, 19
- Cell wall biosynthesis: 39, 38
- Glycolysis/gluconeogenesis: 38, 75
- Xenobiotics metabolism: 35, 41
- Pyruvate metabolism: 34, 84
- Valine, leucine, and isoleucine metabolism: 32, 46
- Lipopolysaccharide biosynthesis: 31, 34
- Pentose and glucuronate interconversions: 30, 57
- Pentose phosphate pathway: 30, 49
- Methionine and cysteine metabolism: 30, 41
- Folate metabolism: 29, 32
- Fructose and mannose metabolism: 29, 63
- Ubiquinone and other terpenoid-quinone biosynthesis: 28, 17
- Citric acid cycle: 26, 46
- Starch and sucrose metabolism: 26, 28
- Glycine, serine, alanine, and threonine metabolism: 24, 44
- Flavonoid, isoflavonoid, and polyphenol metabolism: 24, 24
- Pyrimidine synthesis: 23, 21
- Lysine metabolism: 22, 26
- Fatty acid oxidation: 21, 22
- Vitamin B12 metabolism: 21, 15
- Glyoxylate and dicarboxylate metabolism: 20, 48
- Aminosugar metabolism: 20, 35
- NAD metabolism: 20, 30
- Terpenoid backbone biosynthesis: 20, 18
- Phenylalanine metabolism: 20, 29
- Biotin metabolism: 19, 12
- Tryptophan metabolism: 18, 29
- Peptide metabolism: 18, 10
- Propanoate metabolism: 17, 38
- Purine catabolism: 17, 28
- Pyrimidine catabolism: 16, 21
- Miscellaneous: 16, 29
- Vitamin B2 metabolism: 16, 24
- Histidine metabolism: 16, 19
- Vitamin B6 metabolism: 15, 25
- Sulfur metabolism: 15, 22
- Thiamine metabolism: 15, 23
- Galactose metabolism: 15, 22
- CoA synthesis: 13, 11
- Purine synthesis: 13, 15
- Sphingolipid metabolism: 13, 7
- Inositol phosphate metabolism: 13, 11
- Glutathione metabolism: 12, 23
- Glutamate metabolism: 12, 21
- Alanine and aspartate metabolism: 12, 18
- Butanoate metabolism: 10, 11
- Tyrosine metabolism: 9, 21
- Heme synthesis: 9, 12
- Ascorbate and aldarate metabolism: 8, 13
- Beta-alanine metabolism: 8, 19
- Urea cycle: 8, 18
- N-glycan degradation: 7, 6
- Bile acid metabolism: 6, 2
- Nucleotide sugar metabolism: 6, 20
- Others: 6, 8
- Methane metabolism: 5, 8
- Plant polysaccharide degradation: 5, 4
- Cholesterol metabolism: 5, 5
- O-glycan degradation: 5, 2
- Unassigned: 5, 10
- Aminobenzoate degradation: 4, 7
- Nucleotide salvage pathway: 4, 6
- Phenylpropanoid biosynthesis: 4, 2
- Squalene and cholesterol synthesis: 4, 9
- Primary amine metabolism: 4, 6
- Geraniol degradation: 4, 9
- Nitrogen metabolism: 4, 4
- Vitamin A metabolism: 4, 13
- Zeatin biosynthesis: 3, 6
- Fluorobenzoate degradation: 3, 1
- Benzoate degradation: 3, 2
- Steroid metabolism: 3, 5
- Tetrahydrobiopterin metabolism: 3, 2
- Fatty acid biosynthesis: 3, 2
- Taurine and hypotaurine metabolism: 3, 7
- Selenoamino acid metabolism: 3, 6
- ROS detoxification: 3, 8
- Toluene degradation: 2, 3
- Atrazine degradation: 2, 2
- Oxidative phosphorylation: 2, 3
- Biosynthesis of siderophore group nonribosomal peptides: 2, 4
- Diterpenoid biosynthesis: 2, 1
- tRNA Charging: 2, 3
- Bile acid synthesis: 2, 12
- Histone phosphorylation: 2, 5
- Limonene and pinene degradation: 2, 3
- Naphthalene degradation: 2, 4
- CoA catabolism: 2, 3
- Isoquinoline alkaloid biosynthesis: 2, 2
- Carbon fixation pathways in prokaryotes: 1, 5
- Glycine, serine and threonine metabolism: 1, 1
- Ether lipid metabolism: 1, 1
- Transport, extracellular: 1, 0
- C5-branched dibasic acid metabolism: 1, 2
- Nicotine degradation: 1, 1
- Heparan sulfate degradation: 1, 1
- Inorganic ion metabolism: 1, 1
- Glycosphingolipid metabolism: 1, 1
- Arachidonic acid metabolism: 1, 2
- D-Arginine and D-ornithine metabolism: 1, 2
- Cyanoamino acid metabolism: 1, 2
- Lipoate metabolism: 1, 2
- Phosphatidylinositol phosphate metabolism: 1, 1
- Carbon fixation in photosynthetic organisms: 1, 1